One subsystem of Generated by homology with MetaCyc database (JunGeng/Microbiota-D3), a genome-scale metabolic model of Veillonella parvula DSM 2008: 3 reactions and 2 genes.

1. cobaltochelatase, EC 6.6.1.2
   ATP + Co2+ + hydrogenobyrinate a,c-diamide + H2O => ADP + cob(II)yrinate a,c-diamide + 3 H+ + phosphate  (system)
   Genes: cobN [WP_012863680.1]

2. uroporphyrinogen-III C-methyltransferase;uroporphyrin-III (C2)-methyltransferase;S-adenosyl-L-methionine:uroporphyrinogen-III C-methyltransferase;uroporphyrinogen-III (C2)-methyltransferase
   S-Adenosyl-L-methionine + uroporphyrinogen-III => S-adenosyl-L-homocysteine + precorrin-1 + H+  (system)
   Genes: cobA [WP_012864737.1]

3. uroporphyrinogen-III (C7)-methyltransferase;uroporphyrin-III (C7)-methyltransferase;precorrin-1 C-methyltransferase;S-adenosyl-L-methionine:precorrin-1 C-methyltransferase
   precorrin-1 + S-Adenosyl-L-methionine => S-adenosyl-L-homocysteine + precorrin-2  (system)
   Genes: cobA [WP_012864737.1]

Subsystem: cob(II)yrinate a,c-diamide biosynthesis II (late cobalt incorporation)